Methanogenesis in Methanosarcina acetivorans C2A
Subsystem of Result_M_acetivorans_iMB745 (ankueken/SCC), a genome-scale metabolic model of Methanosarcina acetivorans C2A. It holds 20 reactions and 80 genes.
The model file names no subsystems; reactions are grouped by the subsystem or pathway that their identifiers have in BiGG, VMH, KEGG or MetaCyc, so a group may be only a fragment of its pathway.

1. DMAMT, EC 2.1.1.247, 2.1.1.249
   5hbc_red + Dimethylamine + H+ → m5hbc + Methylamine  (cytosol)
   Genes: mtbA [MA0146] and (mtbB [MA0532] or mtbB [MA0933] or mtbB [MA2425]) and (mtbC [MA0527] or mtbC [MA0934] or mtbC [MA2424]) and (MA_RS00795 [MA0150] or MA_RS04425 [MA0849] or MA_RS22805 [MA4360])

2. MTCMMT
   Methanethiol CH4S + m5hbc → 5hbc_red + Dimethyl sulfide + H+  (cytosol)
   Genes: (MA_RS04475 [MA0859] or MA_RS22925 [MA4384] or MA_RS23765 [MA4558]) and (MA_RS00795 [MA0150] or MA_RS04425 [MA0849] or MA_RS22805 [MA4360])

3. MCMMT, EC 2.1.1.246, 2.1.1.90
   5hbc_red + H+ + Methanol → H2O + m5hbc  (cytosol)
   Genes: (mtaB [MA0455] or mtaB [MA1616] or mtaB [MA4392]) and (mtaC [MA0456] or mtaC [MA1617] or mtaC [MA4391]) and mtaA [MA4379] and (MA_RS00795 [MA0150] or MA_RS04425 [MA0849] or MA_RS22805 [MA4360])

4. MTSPCMMT
   Tetrahydrosarcinapterin [cytosol] + m5hbc [cytosol] + 2 Sodium [extracellular space] → 5hbc_red [cytosol] + H+ [cytosol] + N5-methyl-tetrahydrosarcinapterin [cytosol] + 2 Sodium [cytosol]
   Genes: (MA_RS00795 [MA0150] or MA_RS04425 [MA0849] or MA_RS22805 [MA4360]) and mtrH [MA0269] and mtrG [MA0270] and mtrF [MA0271] and mtrA [MA0272] and MA_RS01450 [MA0273] and mtrC [MA0274] and mtrD [MA0275] and mtrE [MA0276]

5. MMAMT, EC 2.1.1.247, 2.1.1.248
   5hbc_red + H+ + Methylamine → m5hbc + Ammonium  (cytosol)
   Genes: (MA0144 or MA2972) and (MA_RS00765 [MA0145] or MA_RS15570 [MA2971]) and mtbA [MA0146] and (MA_RS00795 [MA0150] or MA_RS04425 [MA0849] or MA_RS22805 [MA4360])

6. MTCMMT
   5hbc_red + Dimethyl sulfide + H+ → Methanethiol CH4S + m5hbc  (cytosol)
   Genes: (MA_RS04475 [MA0859] or MA_RS22925 [MA4384] or MA_RS23765 [MA4558]) and (MA_RS00795 [MA0150] or MA_RS04425 [MA0849] or MA_RS22805 [MA4360])

7. MTSPCMMT
   5hbc_red [cytosol] + H+ [cytosol] + N5-methyl-tetrahydrosarcinapterin [cytosol] + 2 Sodium [cytosol] → Tetrahydrosarcinapterin [cytosol] + m5hbc [cytosol] + 2 Sodium [extracellular space]
   Genes: (MA_RS00795 [MA0150] or MA_RS04425 [MA0849] or MA_RS22805 [MA4360]) and mtrH [MA0269] and mtrG [MA0270] and mtrF [MA0271] and mtrA [MA0272] and MA_RS01450 [MA0273] and mtrC [MA0274] and mtrD [MA0275] and mtrE [MA0276]

8. FMFTSPFT b
   formmfr(b) + Tetrahydrosarcinapterin + H+ → Formyltetrahydrosarcinapterin + mfr(b)  (cytosol)
   Genes: fhcD [MA0010]

9. MTSPC
   Formyltetrahydrosarcinapterin + H+ → H2O + Methenyl-tetrahydrosarcinapterin  (cytosol)
   Genes: mch [MA1710]

10. F4MTSPD
   f420-2h2 + Methenyl-tetrahydrosarcinapterin → f420-2 + 2 H+ + N5,N10-methylene-5,6,7,8-tetrahydromethanopterin  (cytosol)
   Genes: MA_RS23150 [MA4430]

11. F4D
   f420-2 [cytosol] + 2 H+ [extracellular space] + Methanophenazine (reduced) [cytosol] → f420-2h2 [cytosol] + H+ [cytosol] + Methanophenazine (oxidized) [cytosol]
   Genes: MA1494 and fpoA [MA1495] and fpoB [MA1496] and fpoC [MA1497] and fpoD [MA1498] and fpoH [MA1499] and fpoI [MA1500] and MA1501 and MA1502 and fpoK [MA1503] and fpoL [MA1504] and fpoM [MA1505] and fpoN [MA1506] and (fpoO [MA1507] or MA1509) and fpoF [MA3732]

12. F4D
   f420-2h2 [cytosol] + H+ [cytosol] + Methanophenazine (oxidized) [cytosol] → f420-2 [cytosol] + 2 H+ [extracellular space] + Methanophenazine (reduced) [cytosol]
   Genes: MA1494 and fpoA [MA1495] and fpoB [MA1496] and fpoC [MA1497] and fpoD [MA1498] and fpoH [MA1499] and fpoI [MA1500] and MA1501 and MA1502 and fpoK [MA1503] and fpoL [MA1504] and fpoM [MA1505] and fpoN [MA1506] and (fpoO [MA1507] or MA1509) and fpoF [MA3732]

13. F4MTSPD
   f420-2 + 2 H+ + N5,N10-methylene-5,6,7,8-tetrahydromethanopterin → f420-2h2 + Methenyl-tetrahydrosarcinapterin  (cytosol)
   Genes: MA_RS23150 [MA4430]

14. F4MTSPR
   f420-2h2 + N5,N10-methylene-5,6,7,8-tetrahydromethanopterin → f420-2 + H+ + N5-methyl-tetrahydrosarcinapterin  (cytosol)
   Genes: mer [MA3733]

15. F4MTSPR
   f420-2 + H+ + N5-methyl-tetrahydrosarcinapterin → f420-2h2 + N5,N10-methylene-5,6,7,8-tetrahydromethanopterin  (cytosol)
   Genes: mer [MA3733]

16. MTSPC
   H2O + Methenyl-tetrahydrosarcinapterin → Formyltetrahydrosarcinapterin + H+  (cytosol)
   Genes: mch [MA1710]

17. HDR
   2 H+ [cytosol] + Heterodisulfide [cytosol] + Methanophenazine (reduced) [cytosol] → Coenzyme b [cytosol] + Coenzyme m [cytosol] + 2 H+ [extracellular space] + Methanophenazine (oxidized) [cytosol]
   Genes: (MA_RS02750 [MA0526] or hdrD [MA0688]) and hdrE [MA0687]

18. MCR
   Coenzyme b + Methylcoenzyme m → Methane + Heterodisulfide  (cytosol)
   Genes: mcrA [MA4546] and mcrG [MA4547] and mcrC [MA4548] and mcrD [MA4549] and mcrB [MA4550]

19. FMFD b
   CO2 + 2 Ferredoxin (reduced) 2[4Fe-4S] + H+ + mfr(b) → 2 Ferredoxin (oxidized) 2[4Fe-4S] + formmfr(b) + H2O  (cytosol)
   Genes: (MA_RS01620 [MA0304] and MA_RS01625 [MA0305] and MA_RS01630 [MA0306] and MA_RS01635 [MA0307] and MA_RS01640 [MA0308] and MA_RS01645 [MA0309]) or (MA_RS21785 [MA4174] and MA_RS21790 [MA4175] and MA_RS21795 [MA4176] and MA_RS21800 [MA4177] and (MA_RS21805 [MA4178] or MA_RS06445 [MA1241])) or (MA_RS04350 [MA0835] and MA_RS04345 [MA0834] and MA_RS04340 [MA0833] and MA_RS04335 [MA0832]) or (MA_RS15095 [MA2877] and MA_RS15100 [MA2878] and MA_RS15105 [MA2879] and MA_RS15110 [MA2880] and MA_RS15115 [MA2881] and dps [MA2882]) or (MA_RS03525 [MA0671] and MA_RS02000 [MA0381] and tsaA [MA0382])

20. TMAMT, EC 2.1.1.247, 2.1.1.250
   5hbc_red + H+ + Trimethylamine → Dimethylamine + m5hbc  (cytosol)
   Genes: (MA_RS00795 [MA0150] or MA_RS04425 [MA0849] or MA_RS22805 [MA4360]) and (mttB [MA0528] or mttB [MA0932]) and (MA_RS02775 [MA0529] or MA_RS04820 [MA0931]) and (mtaA [MA4379] or mtbA [MA0146])